EMBL GEMs Prevotella bergensis DSM 17361: NAD Metabolism
Organism: Prevotella bergensis DSM 17361
6 reactions and 6 genes.
The model file names no subsystems; reactions are grouped by the subsystem or pathway that their identifiers have in BiGG, VMH, KEGG or MetaCyc, so a group may be only a fragment of its pathway.

reaction | equation | compartment | EC | gene rule | PMID
NADS2: Nicotinate-mononucleotide adenylyltransferase | ATP + Deamino-NAD+ + L-Glutamine + H2O => AMP + L-Glutamate + H+ + Nicotinamide adenine dinucleotide + Diphosphate | cytosol | 6.3.5.1 | WP_007174135.1 | -
NMNHYD: Nicotinamide ribonucleotide phosphohydrolase | H2O + NMN => Phosphate + N Ribosylnicotinamide C11H15N2O5 | cytosol | 3.1.3.5 | WP_007174686.1 or WP_007175288.1 or WP_044123296.1 or WP_044123626.1 | -
PNP: Purine nucleoside phosphorylase | Phosphate + N Ribosylnicotinamide C11H15N2O5 <=> H+ + Nicotinamide + Alpha-D-Ribose 1-phosphate | cytosol | 2.4.2.1 | WP_083793788.1 | -
NP1: Nucleotide phosphatase | H+ + Nicotinate + Alpha-D-Ribose 1-phosphate => Phosphate + Nicotinate D-ribonucleoside | cytosol | 2.4.2.1 | WP_083793788.1 | -
NICRNS: Nicotinate D-ribonucleotide synthase (ATP) | ATP + Nicotinate D-ribonucleoside => ADP + H+ + Nicotinate D-ribonucleotide | cytosol | 2.7.1.173 | WP_007174686.1 or WP_007175288.1 or WP_044123626.1 | -
NT5C: 5'-nucleotidase | H2O + Nicotinate D-ribonucleotide => Phosphate + Nicotinate D-ribonucleoside | cytosol | 3.1.3.5 | WP_044123296.1 | -

Genes: WP_007174135.1, WP_007174686.1, WP_007175288.1, WP_044123626.1, WP_044123296.1, WP_083793788.1